A KEGG organism pathway
Organism: Pseudomonas yamanorum (Prokaryotes > Bacteria > other Gammaproteobacteria > Pseudomonas)
Genes are placed on KEGG's reference pathway by orthology. The organism may not use every step.

Reaction sequence 1:
1) beta-D-Glucose 6-phosphate => D-Glucono-1,5-lactone 6-phosphate. beta-D-Glucose 6-phosphate + NADP+ <=> D-Glucono-1,5-lactone 6-phosphate + NADPH + H+ (R02736, EC 1.1.1.363, 1.1.1.49). Catalysed by glucose-6-phosphate 1-dehydrogenase: AK972_1192, AK972_2465. Alternatively: beta-D-Glucose 6-phosphate + NAD+ <=> D-Glucono-1,5-lactone 6-phosphate + NADH + H+ (R10907, EC 1.1.1.363). Catalysed by glucose-6-phosphate 1-dehydrogenase: AK972_1192, AK972_2465.
2) D-Glucono-1,5-lactone 6-phosphate => 6-Phospho-D-gluconate. D-Glucono-1,5-lactone 6-phosphate + H2O <=> 6-Phospho-D-gluconate (R02035, EC 3.1.1.31). Catalysed by 6-phosphogluconolactonase: AK972_1193; 6-phosphogluconolactonase: AK972_3557.
3) 6-Phospho-D-gluconate => D-Ribulose 5-phosphate. 6-Phospho-D-gluconate + NADP+ <=> D-Ribulose 5-phosphate + CO2 + NADPH + H+ (R01528, EC 1.1.1.44). Catalysed by 6-phosphogluconate dehydrogenase: AK972_2464. Alternatively: 6-Phospho-D-gluconate + NAD+ <=> D-Ribulose 5-phosphate + CO2 + NADH + H+ (R10221, EC 1.1.1.343). Catalysed by 6-phosphogluconate dehydrogenase: AK972_2464.
4) D-Ribulose 5-phosphate <=> D-Xylulose 5-phosphate (R01529, EC 5.1.3.1). Catalysed by ribulose-phosphate 3-epimerase: AK972_0370.
5) From the product of step 3: D-Ribulose 5-phosphate <=> D-Ribose 5-phosphate. D-Ribose 5-phosphate <=> D-Ribulose 5-phosphate (R01056, EC 5.3.1.6). Catalysed by ribose 5-phosphate isomerase A: AK972_0107; ribose 5-phosphate isomerase B: AK972_3412.
6) D-Ribose 5-phosphate + D-Xylulose 5-phosphate <=> Sedoheptulose 7-phosphate + D-Glyceraldehyde 3-phosphate. Sedoheptulose 7-phosphate + D-Glyceraldehyde 3-phosphate <=> D-Ribose 5-phosphate + D-Xylulose 5-phosphate (R01641, EC 2.2.1.1). Catalysed by transketolase: AK972_0226, AK972_3430.
7) Sedoheptulose 7-phosphate + D-Glyceraldehyde 3-phosphate <=> D-Erythrose 4-phosphate + D-Fructose 6-phosphate (R08575, EC 2.2.1.2). Catalysed by transaldolase: AK972_4211.
8) D-Erythrose 4-phosphate + D-Xylulose 5-phosphate <=> D-Fructose 6-phosphate + D-Glyceraldehyde 3-phosphate. D-Fructose 6-phosphate + D-Glyceraldehyde 3-phosphate <=> D-Erythrose 4-phosphate + D-Xylulose 5-phosphate (R01067, EC 2.2.1.1). Catalysed by transketolase: AK972_0226, AK972_3430.
9) D-Fructose 6-phosphate <=> alpha-D-Glucose 6-phosphate. alpha-D-Glucose 6-phosphate <=> D-Fructose 6-phosphate (R13199, EC 5.3.1.9). Catalysed by glucose-6-phosphate isomerase: AK972_5137.
10) alpha-D-Glucose 6-phosphate <=> beta-D-Glucose 6-phosphate (R02739, EC 5.3.1.9). Catalysed by glucose-6-phosphate isomerase: AK972_5137.

Reaction sequence 2:
1) Acetyl-CoA + Oxaloacetate <=> Citrate. Citrate + CoA <=> Acetyl-CoA + H2O + Oxaloacetate (R00351, EC 2.3.3.1, 2.3.3.5). Catalysed by citrate synthase: AK972_1574; 2-methylcitrate synthase: AK972_4341.
2) Citrate => Isocitrate. Citrate <=> cis-Aconitate + H2O (R01325, EC 4.2.1.3). Catalysed by aconitate hydratase: AK972_4255; aconitate hydratase 2 / 2-methylisocitrate dehydratase: AK972_2776. Then: Isocitrate <=> cis-Aconitate + H2O (R01900, EC 4.2.1.3). Catalysed by aconitate hydratase: AK972_4255; aconitate hydratase 2 / 2-methylisocitrate dehydratase: AK972_2776. Alternatively: Citrate <=> Isocitrate (R01324, EC 4.2.1.3). Catalysed by aconitate hydratase: AK972_4255; aconitate hydratase 2 / 2-methylisocitrate dehydratase: AK972_2776.
3) Isocitrate => 2-Oxoglutarate. Isocitrate + NADP+ <=> Oxalosuccinate + NADPH + H+ (R01899, EC 1.1.1.42). Catalysed by isocitrate dehydrogenase: AK972_3644, AK972_3645. Then: Oxalosuccinate <=> 2-Oxoglutarate + CO2 (R00268, EC 1.1.1.42). Catalysed by isocitrate dehydrogenase: AK972_3644, AK972_3645. Alternatively: Isocitrate + NADP+ <=> 2-Oxoglutarate + CO2 + NADPH + H+ (R00267, EC 1.1.1.42). Catalysed by isocitrate dehydrogenase: AK972_3644, AK972_3645.
4) 2-Oxoglutarate + Enzyme N6-(lipoyl)lysine => [Dihydrolipoyllysine-residue succinyltransferase] S-succinyldihydrolipoyllysine. 2-Oxoglutarate + Thiamin diphosphate <=> 3-Carboxy-1-hydroxypropyl-ThPP + CO2 (R00621, EC 1.2.4.2). Catalysed by 2-oxoglutarate dehydrogenase E1 component: AK972_1579. Then: 3-Carboxy-1-hydroxypropyl-ThPP + Enzyme N6-(lipoyl)lysine <=> [Dihydrolipoyllysine-residue succinyltransferase] S-succinyldihydrolipoyllysine + Thiamin diphosphate (R03316, EC 1.2.4.2). Catalysed by 2-oxoglutarate dehydrogenase E1 component: AK972_1579. Alternatively: 2-Oxoglutarate + Enzyme N6-(lipoyl)lysine <=> [Dihydrolipoyllysine-residue succinyltransferase] S-succinyldihydrolipoyllysine + CO2 (R01700, EC 1.2.4.2). Catalysed by 2-oxoglutarate dehydrogenase E1 component: AK972_1579.
5) [Dihydrolipoyllysine-residue succinyltransferase] S-succinyldihydrolipoyllysine => Succinyl-CoA + Enzyme N6-(dihydrolipoyl)lysine. Succinyl-CoA + Enzyme N6-(dihydrolipoyl)lysine <=> CoA + [Dihydrolipoyllysine-residue succinyltransferase] S-succinyldihydrolipoyllysine (R02570, EC 2.3.1.61). Catalysed by 2-oxoglutarate dehydrogenase E2 component (dihydrolipoamide succinyltransferase): AK972_1580.
6) Enzyme N6-(dihydrolipoyl)lysine => Enzyme N6-(lipoyl)lysine. Enzyme N6-(dihydrolipoyl)lysine + NAD+ <=> Enzyme N6-(lipoyl)lysine + NADH + H+ (R07618, EC 1.8.1.4). Catalysed by dihydrolipoyl dehydrogenase: AK972_1581, AK972_1819.
7) Succinyl-CoA <=> Succinate. ATP + Succinate + CoA <=> ADP + Orthophosphate + Succinyl-CoA (R00405, EC 6.2.1.5). Catalysed by succinyl-CoA synthetase alpha subunit: AK972_1583; succinyl-CoA synthetase beta subunit: AK972_1582. Alternatively: Succinyl-CoA + Acetate <=> Acetyl-CoA + Succinate (R10343, EC 2.8.3.18). Catalysed by succinyl-CoA:acetate CoA-transferase: AK972_5821.
8) Succinate <=> Fumarate. Quinone + Succinate <=> Hydroquinone + Fumarate (R02164, EC 1.3.5.1). Catalysed by succinate dehydrogenase flavoprotein subunit: AK972_1577; succinate dehydrogenase iron-sulfur subunit: AK972_1578; succinate dehydrogenase cytochrome b subunit: AK972_1575; succinate dehydrogenase membrane anchor subunit: AK972_1576.
9) Fumarate <=> (S)-Malate. (S)-Malate <=> Fumarate + H2O (R01082, EC 4.2.1.2). Catalysed by fumarate hydratase, class I: AK972_1072; fumarate hydratase, class II: AK972_0721, AK972_4004.
10) (S)-Malate => Oxaloacetate. (S)-Malate + Quinone <=> Oxaloacetate + Hydroquinone (R00361, EC 1.1.5.4). Catalysed by malate dehydrogenase (quinone): AK972_0751, AK972_4203.

Reaction sequence 3:
1) Oxaloacetate + Propanoyl-CoA <=> 2-Methylcitrate. 2-Methylcitrate + CoA <=> Propanoyl-CoA + Oxaloacetate + H2O (R00931, EC 2.3.3.5). Catalysed by 2-methylcitrate synthase: AK972_4341.
2) 2-Methylcitrate => 2-Methyl-trans-aconitate. 2-Methylcitrate <=> 2-Methyl-trans-aconitate + H2O (R11263, EC 4.2.1.117). Catalysed by 2-methylcitrate dehydratase (2-methyl-trans-aconitate forming): AK972_4340.
3) 2-Methyl-trans-aconitate <=> (Z)-But-2-ene-1,2,3-tricarboxylate (R11264, EC 5.3.3.-). Catalysed by 2-methylaconitate isomerase: AK972_4339.
* Alternative to steps 2-3: 2-Methylcitrate => (Z)-But-2-ene-1,2,3-tricarboxylate. 2-Methylcitrate <=> (Z)-But-2-ene-1,2,3-tricarboxylate + H2O (R04424, EC 4.2.1.79). Catalysed by 2-methylcitrate dehydratase: AK972_4338.
4) (Z)-But-2-ene-1,2,3-tricarboxylate <=> (2S,3R)-3-Hydroxybutane-1,2,3-tricarboxylate. (2S,3R)-3-Hydroxybutane-1,2,3-tricarboxylate <=> (Z)-But-2-ene-1,2,3-tricarboxylate + H2O (R04425, EC 4.2.1.99). Catalysed by aconitate hydratase 2 / 2-methylisocitrate dehydratase: AK972_2776; aconitate hydratase A / 2-methylisocitrate dehydratase: AK972_4255.
5) (2S,3R)-3-Hydroxybutane-1,2,3-tricarboxylate <=> Succinate. (2S,3R)-3-Hydroxybutane-1,2,3-tricarboxylate <=> Pyruvate + Succinate (R00409, EC 4.1.3.30). Catalysed by isocitrate/methylisocitrate lyase: AK972_3653; methylisocitrate lyase: AK972_4342.
6) Succinate <=> Fumarate. Reaction R02164 (AK972_1577, AK972_1578, AK972_1575, AK972_1576), as in step 8 of reaction sequence 2.
7) Fumarate <=> (S)-Malate. Reaction R01082 (AK972_1072, AK972_0721, AK972_4004), as in step 9 of reaction sequence 2.
8) (S)-Malate => Oxaloacetate. Reaction R00361 (AK972_0751, AK972_4203), as in step 10 of reaction sequence 2.

Reaction sequence 4:
1) Glycerone phosphate <=> D-Glyceraldehyde 3-phosphate. D-Glyceraldehyde 3-phosphate <=> Glycerone phosphate (R01015, EC 5.3.1.1). Catalysed by triosephosphate isomerase (TIM): AK972_5151.
2) D-Glyceraldehyde 3-phosphate <=> 3-Phospho-D-glyceroyl phosphate. D-Glyceraldehyde 3-phosphate + Orthophosphate + NAD+ <=> 3-Phospho-D-glyceroyl phosphate + NADH + H+ (R01061, EC 1.2.1.12). Catalysed by glyceraldehyde 3-phosphate dehydrogenase (phosphorylating): AK972_1059, AK972_4230.
3) 3-Phospho-D-glyceroyl phosphate <=> 3-Phospho-D-glycerate. ATP + 3-Phospho-D-glycerate <=> ADP + 3-Phospho-D-glyceroyl phosphate (R01512, EC 2.7.2.3). Catalysed by phosphoglycerate kinase: AK972_0228.
4) 3-Phospho-D-glycerate <=> 2-Phospho-D-glycerate. 2-Phospho-D-glycerate <=> 3-Phospho-D-glycerate (R01518, EC 5.4.2.12). Catalysed by 2,3-bisphosphoglycerate-independent phosphoglycerate mutase: AK972_5583.
5) 2-Phospho-D-glycerate <=> Phosphoenolpyruvate. 2-Phospho-D-glycerate <=> Phosphoenolpyruvate + H2O (R00658, EC 4.2.1.11). Catalysed by enolase 1/2/3: AK972_4701.
6) Phosphoenolpyruvate => Pyruvate. ATP + Pyruvate <=> ADP + Phosphoenolpyruvate (R00200, EC 2.7.1.40). Catalysed by pyruvate kinase: AK972_1075, AK972_1551.

Reaction sequence 5:
1) beta-D-Glucose 6-phosphate => D-Glucono-1,5-lactone 6-phosphate. Reaction R02736 (AK972_1192, AK972_2465), as in step 1 of reaction sequence 1.
2) D-Glucono-1,5-lactone 6-phosphate => 6-Phospho-D-gluconate. Reaction R02035 (AK972_1193, AK972_3557), as in step 2 of reaction sequence 1.
3) 6-Phospho-D-gluconate => 2-Dehydro-3-deoxy-6-phospho-D-gluconate. 6-Phospho-D-gluconate <=> 2-Dehydro-3-deoxy-6-phospho-D-gluconate + H2O (R02036, EC 4.2.1.12). Catalysed by phosphogluconate dehydratase: AK972_1060.
4) 2-Dehydro-3-deoxy-6-phospho-D-gluconate <=> D-Glyceraldehyde 3-phosphate + Pyruvate (R05605, EC 4.1.2.14). Catalysed by 2-dehydro-3-deoxyphosphogluconate aldolase / (4S)-4-hydroxy-2-oxoglutarate aldolase: AK972_1194.

Reaction sequence 6:
1) Glycine + Lipoylprotein <=> [Protein]-S8-aminomethyldihydrolipoyllysine + CO2 (R03425, EC 1.4.4.2). Catalysed by glycine cleavage system P protein (glycine dehydrogenase): AK972_1138.
2) [Protein]-S8-aminomethyldihydrolipoyllysine + Tetrahydrofolate <=> Dihydrolipoylprotein + 5,10-Methylenetetrahydrofolate + Ammonia (R04125, EC 2.1.2.10). Catalysed by glycine cleavage system T protein (aminomethyltransferase): AK972_0054, AK972_1136.
3) Dihydrolipoylprotein => Lipoylprotein. Dihydrolipoylprotein + NAD+ <=> Lipoylprotein + NADH + H+ (R03815, EC 1.8.1.4). Catalysed by dihydrolipoyl dehydrogenase: AK972_1581, AK972_1819.
4) From the substrate of step 2: Glycine + Tetrahydrofolate => Ammonia + 5,10-Methylenetetrahydrofolate. Glycine + Tetrahydrofolate + NAD+ <=> 5,10-Methylenetetrahydrofolate + Ammonia + CO2 + NADH + H+ (R01221, EC 1.4.1.27). Catalysed by glycine cleavage system P protein (glycine dehydrogenase): AK972_1138; dihydrolipoyl dehydrogenase: AK972_1581, AK972_1819; glycine cleavage system T protein (aminomethyltransferase): AK972_0054, AK972_1136; glycine cleavage system H protein: AK972_0055, AK972_1139.

Reaction sequence 7:
1) 3-Phospho-D-glycerate => 3-Phosphonooxypyruvate. 3-Phospho-D-glycerate + NAD+ <=> 3-Phosphonooxypyruvate + NADH + H+ (R01513, EC 1.1.1.95). Catalysed by D-3-phosphoglycerate dehydrogenase / 2-oxoglutarate reductase: AK972_0102.
2) 3-Phosphonooxypyruvate => O-Phospho-L-serine. O-Phospho-L-serine + 2-Oxoglutarate <=> 3-Phosphonooxypyruvate + L-Glutamate (R04173, EC 2.6.1.52). Catalysed by phosphoserine aminotransferase: AK972_4170.
3) O-Phospho-L-serine => L-Serine. O-Phospho-L-serine + H2O <=> L-Serine + Orthophosphate (R00582, EC 3.1.3.3). Catalysed by phosphoserine phosphatase: AK972_5415; phosphoserine / homoserine phosphotransferase: AK972_4349.

Reaction sequence 8:
1) L-Serine => O-Acetyl-L-serine. L-Serine + Acetyl-CoA <=> O-Acetyl-L-serine + CoA (R00586, EC 2.3.1.30). Catalysed by serine O-acetyltransferase: AK972_4334, AK972_4862, AK972_5703.
2) O-Acetyl-L-serine + Hydrogen sulfide => L-Cysteine. O-Acetyl-L-serine + Hydrogen sulfide <=> L-Cysteine + Acetate (R00897, EC 2.5.1.47). Catalysed by cysteine synthase: AK972_4333, AK972_4430, AK972_4649.

Reaction sequence 9 (genes listed for only part of it):
1) CO2 + D-Ribulose 1,5-bisphosphate => 3-Phospho-D-glycerate. Reaction R00024. No gene is listed for this step.
2) 3-Phospho-D-glycerate <=> 3-Phospho-D-glyceroyl phosphate. Reaction R01512 (AK972_0228), as in step 3 of reaction sequence 4.
3) 3-Phospho-D-glyceroyl phosphate <=> D-Glyceraldehyde 3-phosphate. Reaction R01061 (AK972_1059, AK972_4230), as in step 2 of reaction sequence 4.
4) D-Glyceraldehyde 3-phosphate <=> Glycerone phosphate. Reaction R01015 (AK972_5151), as in step 1 of reaction sequence 4.
5) D-Glyceraldehyde 3-phosphate + Glycerone phosphate <=> D-Fructose 1,6-bisphosphate. D-Fructose 1,6-bisphosphate <=> Glycerone phosphate + D-Glyceraldehyde 3-phosphate (R01068, EC 4.1.2.13). Catalysed by fructose-bisphosphate aldolase, class II: AK972_0231.
6) D-Fructose 1,6-bisphosphate => D-Fructose 6-phosphate. D-Fructose 1,6-bisphosphate + H2O <=> D-Fructose 6-phosphate + Orthophosphate (R00762, EC 3.1.3.11). Catalysed by fructose-1,6-bisphosphatase I: AK972_5565.
7) D-Fructose 6-phosphate + D-Glyceraldehyde 3-phosphate <=> D-Erythrose 4-phosphate + D-Xylulose 5-phosphate. Reaction R01067 (AK972_0226, AK972_3430), as in step 8 of reaction sequence 1.
8) D-Erythrose 4-phosphate + Glycerone phosphate => Sedoheptulose 1,7-bisphosphate. Sedoheptulose 1,7-bisphosphate <=> Glycerone phosphate + D-Erythrose 4-phosphate (R01829, EC 4.1.2.13). Catalysed by fructose-bisphosphate aldolase, class II: AK972_0231.
9) From the product of step 7: D-Erythrose 4-phosphate + D-Fructose 6-phosphate <=> Sedoheptulose 7-phosphate + D-Glyceraldehyde 3-phosphate. Reaction R08575 (AK972_4211), as in step 7 of reaction sequence 1.
10) From the product of step 8: Sedoheptulose 1,7-bisphosphate => Sedoheptulose 7-phosphate. Reaction R01845. No gene is listed for this step.
11) Sedoheptulose 7-phosphate + D-Glyceraldehyde 3-phosphate <=> D-Ribose 5-phosphate + D-Xylulose 5-phosphate. Reaction R01641 (AK972_0226, AK972_3430), as in step 6 of reaction sequence 1.
12) D-Ribose 5-phosphate <=> D-Ribulose 5-phosphate. Reaction R01056 (AK972_0107, AK972_3412), as in step 5 of reaction sequence 1.
13) From the product of step 11: D-Xylulose 5-phosphate <=> D-Ribulose 5-phosphate. Reaction R01529 (AK972_0370), as in step 4 of reaction sequence 1.
14) D-Ribulose 5-phosphate => D-Ribulose 1,5-bisphosphate. Reaction R01523. No gene is listed for this step.

Reaction sequence 10 (genes listed for only part of it):
1) Glycine => L-Serine. 5,10-Methylenetetrahydrofolate + Glycine + H2O <=> Tetrahydrofolate + L-Serine (R00945, EC 2.1.2.1). Catalysed by glycine hydroxymethyltransferase: AK972_0277, AK972_0594.
2) L-Serine => Hydroxypyruvate. Reaction R00588. No gene is listed for this step.
3) Hydroxypyruvate => D-Glycerate. D-Glycerate + NAD+ <=> Hydroxypyruvate + NADH + H+ (R01388, EC 1.1.1.29). Catalysed by glycerate dehydrogenase: AK972_0765.
4) D-Glycerate => 2-Phospho-D-glycerate. D-Glycerate + ATP <=> 2-Phospho-D-glycerate + ADP (R08572, EC 2.7.1.165). Catalysed by glycerate 2-kinase: AK972_1552.
5) 2-Phospho-D-glycerate <=> Phosphoenolpyruvate. Reaction R00658 (AK972_4701), as in step 5 of reaction sequence 4.
6) Phosphoenolpyruvate => Oxaloacetate. Orthophosphate + Oxaloacetate <=> H2O + Phosphoenolpyruvate + CO2 (R00345, EC 4.1.1.31). Catalysed by phosphoenolpyruvate carboxylase: AK972_4751.
7) Oxaloacetate <=> (S)-Malate. Reaction R00342. No gene is listed for this step.
8) (S)-Malate => L-Malyl-CoA. Reaction R01256. No gene is listed for this step.
9) L-Malyl-CoA <=> Glyoxylate. Reaction R00473. No gene is listed for this step.
10) Glyoxylate => Glycine. Reaction R00588. No gene is listed for this step.

Reaction sequence 11 (genes listed for only part of it):
1) Acetyl-CoA + Oxaloacetate <=> Citrate. Reaction R00351 (AK972_1574, AK972_4341), as in step 1 of reaction sequence 2.
2) Citrate => cis-Aconitate. Reaction R01325 (AK972_4255, AK972_2776), as in step 2 of reaction sequence 2.
3) cis-Aconitate => Isocitrate. Reaction R01900 (AK972_4255, AK972_2776), as in step 2 of reaction sequence 2.
4) Isocitrate => Glyoxylate. Isocitrate <=> Succinate + Glyoxylate (R00479, EC 4.1.3.1). Catalysed by isocitrate/methylisocitrate lyase: AK972_3653.
5) Acetyl-CoA + Glyoxylate <=> (S)-Malate. (S)-Malate + CoA <=> Acetyl-CoA + H2O + Glyoxylate (R00472, EC 2.3.3.9). Catalysed by malate synthase: AK972_0304.
6) (S)-Malate <=> Oxaloacetate. Reaction R00342. No gene is listed for this step.

Further reactions:
* Acetyl-CoA => Malonyl-CoA. ATP + Acetyl-CoA + HCO3- <=> ADP + Orthophosphate + Malonyl-CoA (R00742, EC 6.4.1.2). Catalysed by acetyl-CoA carboxylase, biotin carboxylase subunit: AK972_5293; acetyl-CoA carboxylase carboxyl transferase subunit alpha: AK972_4706; acetyl-CoA carboxylase carboxyl transferase subunit beta: AK972_3865; acetyl-CoA carboxylase biotin carboxyl carrier protein: AK972_5292.
* 3-Hydroxypropionyl-CoA => Propenoyl-CoA. 3-Hydroxypropionyl-CoA <=> Propenoyl-CoA + H2O (R03045, EC 4.2.1.17). Catalysed by 3-hydroxyacyl-CoA dehydrogenase / enoyl-CoA hydratase / 3-hydroxybutyryl-CoA epimerase: AK972_1417; 3-hydroxyacyl-CoA dehydrogenase / enoyl-CoA hydratase / 3-hydroxybutyryl-CoA epimerase / enoyl-CoA isomerase: AK972_4244.
* Crotonoyl-CoA <=> (S)-3-Hydroxybutanoyl-CoA. (S)-3-Hydroxybutanoyl-CoA <=> Crotonoyl-CoA + H2O (R03026, EC 4.2.1.17). Catalysed by 3-hydroxyacyl-CoA dehydrogenase / enoyl-CoA hydratase / 3-hydroxybutyryl-CoA epimerase: AK972_1417; 3-hydroxyacyl-CoA dehydrogenase / enoyl-CoA hydratase / 3-hydroxybutyryl-CoA epimerase / enoyl-CoA isomerase: AK972_4244.
* (S)-3-Hydroxybutanoyl-CoA <=> Acetoacetyl-CoA. (S)-3-Hydroxybutanoyl-CoA + NAD+ <=> Acetoacetyl-CoA + NADH + H+ (R01975, EC 1.1.1.35). Catalysed by 3-hydroxyacyl-CoA dehydrogenase / enoyl-CoA hydratase / 3-hydroxybutyryl-CoA epimerase: AK972_1417; 3-hydroxyacyl-CoA dehydrogenase / enoyl-CoA hydratase / 3-hydroxybutyryl-CoA epimerase / enoyl-CoA isomerase: AK972_4244.
* Acetoacetyl-CoA <=> Acetyl-CoA. 2 Acetyl-CoA <=> CoA + Acetoacetyl-CoA (R00238, EC 2.3.1.16, 2.3.1.9). Catalysed by acetyl-CoA C-acetyltransferase: AK972_1416, AK972_1436, AK972_2203, AK972_2356, AK972_2817, AK972_3527, AK972_5254.
* Pyruvate => Phosphoenolpyruvate. ATP + Pyruvate + H2O <=> AMP + Phosphoenolpyruvate + Orthophosphate (R00199, EC 2.7.9.2). Catalysed by pyruvate, water dikinase: AK972_4327.
* (R)-3-Hydroxybutanoyl-CoA <=> Crotonoyl-CoA. (R)-3-Hydroxybutanoyl-CoA <=> Crotonoyl-CoA + H2O (R03027, EC 4.2.1.55). Catalysed by 3-hydroxybutyryl-CoA dehydratase: AK972_1199.
* Pyruvate => Oxaloacetate. ATP + Pyruvate + HCO3- <=> ADP + Orthophosphate + Oxaloacetate (R00344, EC 6.4.1.1). Catalysed by pyruvate carboxylase subunit A: AK972_6003; pyruvate carboxylase subunit B: AK972_6004.
* alpha-D-Glucose => alpha-D-Glucose 6-phosphate. ATP + alpha-D-Glucose <=> ADP + alpha-D-Glucose 6-phosphate (R01786, EC 2.7.1.2). Catalysed by glucokinase: AK972_1061.
* Hydrogen peroxide => Oxygen. 2 Hydrogen peroxide <=> Oxygen + 2 H2O (R00009, EC 1.11.1.6). Catalysed by catalase: AK972_0427, AK972_0587, AK972_1894, AK972_5860.
* Acetyl phosphate <=> Acetyl-CoA. Acetyl-CoA + Orthophosphate <=> CoA + Acetyl phosphate (R00230, EC 2.3.1.8). Catalysed by phosphate acetyltransferase: AK972_5003.
* Acetate => Acetyl-CoA. ATP + Acetate + CoA <=> AMP + Diphosphate + Acetyl-CoA (R00235, EC 6.2.1.1). Catalysed by acetyl-CoA synthetase: AK972_1286, AK972_2815, AK972_5138.
* 10-Formyltetrahydrofolate => 5,10-Methenyltetrahydrofolate. 5,10-Methenyltetrahydrofolate + H2O <=> 10-Formyltetrahydrofolate + H+ (R01655, EC 3.5.4.9). Catalysed by methylenetetrahydrofolate dehydrogenase (NADP+) / methenyltetrahydrofolate cyclohydrolase: AK972_1857.
* 5,10-Methenyltetrahydrofolate => 5,10-Methylenetetrahydrofolate. 5,10-Methylenetetrahydrofolate + NADP+ <=> 5,10-Methenyltetrahydrofolate + NADPH (R01220, EC 1.5.1.5). Catalysed by methylenetetrahydrofolate dehydrogenase (NADP+) / methenyltetrahydrofolate cyclohydrolase: AK972_1857.
* 5,10-Methylenetetrahydrofolate => 5-Methyltetrahydrofolate. 5-Methyltetrahydrofolate + NAD+ <=> 5,10-Methylenetetrahydrofolate + NADH + H+ (R07168, EC 1.5.1.54). Catalysed by methylenetetrahydrofolate reductase (NADH): AK972_0210.
* Propanoyl-CoA => Propenoyl-CoA. Electron-transferring flavoprotein + Propanoyl-CoA <=> Reduced electron-transferring flavoprotein + Propenoyl-CoA (R04432, EC 1.3.8.1). Catalysed by butyryl-CoA dehydrogenase: AK972_2818.
* 3-Oxopropanoate => Acetyl-CoA. 3-Oxopropanoate + CoA + NAD+ <=> Acetyl-CoA + CO2 + NADH + H+ (R00705, EC 1.2.1.18, 1.2.1.27). Catalysed by malonate-semialdehyde dehydrogenase (acetylating) / methylmalonate-semialdehyde dehydrogenase: AK972_2362, AK972_5223, AK972_5231.
* 3-Oxopropanoate => Acetyl-CoA. 3-Oxopropanoate + CoA + NADP+ <=> Acetyl-CoA + CO2 + NADPH + H+ (R00706, EC 1.2.1.18). Catalysed by malonate-semialdehyde dehydrogenase (acetylating) / methylmalonate-semialdehyde dehydrogenase: AK972_2362, AK972_5223, AK972_5231.
* 2-Dehydro-3-deoxy-D-gluconate => 2-Dehydro-3-deoxy-6-phospho-D-gluconate. ATP + 2-Dehydro-3-deoxy-D-gluconate <=> ADP + 2-Dehydro-3-deoxy-6-phospho-D-gluconate (R01541, EC 2.7.1.45). Catalysed by 2-dehydro-3-deoxygluconokinase: AK972_2271.
* Oxaloacetate => Phosphoenolpyruvate. ATP + Oxaloacetate <=> ADP + Phosphoenolpyruvate + CO2 (R00341, EC 4.1.1.49). Catalysed by phosphoenolpyruvate carboxykinase (ATP): AK972_5680.
* (S)-Malate <=> Pyruvate + CO2. (S)-Malate + NADP+ <=> Pyruvate + CO2 + NADPH + H+ (R00216, EC 1.1.1.40). Catalysed by malate dehydrogenase (oxaloacetate-decarboxylating)(NADP+): AK972_5512.
* D-Ribose 5-phosphate <=> 5-Phospho-alpha-D-ribose 1-diphosphate. ATP + D-Ribose 5-phosphate <=> AMP + 5-Phospho-alpha-D-ribose 1-diphosphate (R01049, EC 2.7.6.1). Catalysed by ribose-phosphate pyrophosphokinase: AK972_5037.
* Pyruvate => Acetyl-CoA. Pyruvate + CoA + NAD+ <=> Acetyl-CoA + CO2 + NADH + H+ (R00209, EC 1.2.1.104). Catalysed by pyruvate dehydrogenase E1 component: AK972_1868, AK972_2513, AK972_5455; dihydrolipoyl dehydrogenase: AK972_1581, AK972_1819; pyruvate dehydrogenase E2 component (dihydrolipoyllysine-residue acetyltransferase): AK972_5456.
* Crotonoyl-CoA => Butanoyl-CoA. Butanoyl-CoA + NAD+ <=> Crotonoyl-CoA + NADH + H+ (R01171, EC 1.3.1.44). Catalysed by enoyl-[acyl-carrier protein] reductase / trans-2-enoyl-CoA reductase (NAD+): AK972_4193.
* Butanoyl-CoA => Crotonoyl-CoA. Butanoyl-CoA + FAD <=> FADH2 + Crotonoyl-CoA (R01175, EC 1.3.8.1). Catalysed by butyryl-CoA dehydrogenase: AK972_2818.
* (S)-3-Hydroxybutanoyl-CoA <=> Acetoacetyl-CoA. (S)-3-Hydroxybutanoyl-CoA + NADP+ <=> Acetoacetyl-CoA + NADPH + H+ (R01976, EC 1.1.1.157). Catalysed by 3-hydroxybutyryl-CoA dehydrogenase: AK972_3991.
* D-Glyceraldehyde 3-phosphate => 3-Phospho-D-glycerate. D-Glyceraldehyde 3-phosphate + NADP+ + H2O <=> 3-Phospho-D-glycerate + NADPH + H+ (R01058, EC 1.2.1.9). Catalysed by glyceraldehyde-3-phosphate dehydrogenase (NADP+): AK972_1950.
* 2-Oxoglutarate => Succinyl-CoA. 2-Oxoglutarate + CoA + NAD+ <=> Succinyl-CoA + CO2 + NADH + H+ (R08549, EC 1.2.1.105). Catalysed by 2-oxoglutarate dehydrogenase E1 component: AK972_1579; dihydrolipoyl dehydrogenase: AK972_1581, AK972_1819; 2-oxoglutarate dehydrogenase E2 component (dihydrolipoamide succinyltransferase): AK972_1580.
* alpha-D-Glucose 6-phosphate <=> beta-D-Fructose 6-phosphate (R02740, EC 5.3.1.9). Catalysed by glucose-6-phosphate isomerase: AK972_5137.
* L-Serine => Ammonia + Pyruvate. L-Serine <=> Pyruvate + Ammonia (R00220, EC 4.3.1.17, 4.3.1.19). Catalysed by L-serine dehydratase: AK972_0252, AK972_1137, AK972_4960; threonine dehydratase: AK972_0108, AK972_2654; L-serine/L-threonine ammonia-lyase: AK972_2735.
* Ammonia => Carbamoyl phosphate. ATP + Ammonia + HCO3- <=> ADP + Carbamoyl phosphate + H2O (R00150, EC 2.7.2.2). Catalysed by carbamate kinase: AK972_1143.
* D-Gluconic acid => 6-Phospho-D-gluconate. ATP + D-Gluconic acid <=> ADP + 6-Phospho-D-gluconate (R01737, EC 2.7.1.12). Catalysed by gluconokinase: AK972_1230.
* Formaldehyde => Formate. S-Formylglutathione + H2O <=> Formate + Glutathione (R00527, EC 3.1.2.12). Catalysed by S-formylglutathione hydrolase: AK972_4695.
* Formaldehyde => Formate. Formaldehyde + NAD+ + H2O <=> Formate + NADH + H+ (R00604, EC 1.2.1.46). Catalysed by glutathione-independent formaldehyde dehydrogenase: AK972_0284.
* Formaldehyde => Formate. S-(Hydroxymethyl)glutathione + NAD+ <=> S-Formylglutathione + NADH + H+ (R06983, EC 1.1.1.284). Catalysed by S-(hydroxymethyl)glutathione dehydrogenase / alcohol dehydrogenase: AK972_4696.
* Formaldehyde => 5,10-Methylenetetrahydromethanopterin. 5,6,7,8-Tetrahydromethanopterin + Formaldehyde <=> 5,10-Methylenetetrahydromethanopterin + H2O (R08058, EC 4.2.1.147). Catalysed by 5,6,7,8-tetrahydromethanopterin hydro-lyase: AK972_2518.
* Formamide => Formate + Ammonia. Formamide + H2O <=> Formate + Ammonia (R00524, EC 3.5.1.49). Catalysed by formamidase: AK972_3712, AK972_4968.
* Links beta-D-Glucose and D-Glucono-1,5-lactone. beta-D-Glucose + NAD+ <=> D-Glucono-1,5-lactone + NADH + H+ (R01520, EC 1.1.1.47). Catalysed by glucose 1-dehydrogenase: AK972_1783.
* Links beta-D-Glucose and D-Glucono-1,5-lactone. beta-D-Glucose + NADP+ <=> D-Glucono-1,5-lactone + NADPH + H+ (R01521, EC 1.1.1.47). Catalysed by glucose 1-dehydrogenase: AK972_1783.

This pathway is Carbon metabolism - Pseudomonas yamanorum.
KEGG pathway pym01200
Class: Pathway map

Carbon metabolism is the most basic aspect of life. This map presents an overall view of central carbon metabolism, where the number of carbons is shown for each compound denoted by a circle, excluding a cofactor (CoA, CoM, THF, or THMPT) that is replaced by an asterisk. The map contains carbon utilization pathways of glycolysis (map00010), pentose phosphate pathway (map00030), and citrate cycle (map00020), and six known carbon fixation pathways (map00710 and map00720) as well as some pathways of methane metabolism (map00680). The six carbon fixation pathways are: (1) reductive pentose phosphate cycle (Calvin cycle) in plants and cyanobacteria that perform oxygenic photosynthesis, (2) reductive citrate cycle in photosynthetic green sulfur bacteria and some chemolithoautotrophs, (3) 3-hydroxypropionate bi-cycle in photosynthetic green nonsulfur bacteria, two variants of 4-hydroxybutyrate pathways in Crenarchaeota called (4) hydroxypropionate-hydroxybutyrate cycle and (5) dicarboxylate-hydroxybutyrate cycle, and (6) reductive acetyl-CoA pathway in methanogenic bacteria.

Modules complete in this genome:
* Serine biosynthesis, glycerate-3P => serine (M00020)
* Cysteine biosynthesis, serine => cysteine (M00021)
* Citrate cycle, first carbon oxidation, oxaloacetate => 2-oxoglutarate (M00010)
* Citrate cycle, second carbon oxidation, 2-oxoglutarate => oxaloacetate (M00011)
* Glycolysis, core module involving three-carbon compounds (M00002)
* Pentose phosphate pathway (Pentose phosphate cycle) (M00004)
* PRPP biosynthesis, ribose-5P => PRPP (M00005)
* Pentose phosphate pathway, oxidative phase, glucose-6P => ribulose-5P (M00006)
* Pentose phosphate pathway, non-oxidative phase, fructose-6P => ribose-5P (M00007)
* Entner-Doudoroff pathway, glucose-6P => glyceraldehyde-3P + pyruvate (M00008)
* Citrate cycle (TCA cycle, Krebs cycle) (M00009)
* Glycine cleavage system (M00621)
* Pyruvate oxidation, pyruvate => acetyl-CoA (M00307)
* Methylcitrate cycle (M00982)
